L-arginine degradation II (AST pathway) in an organism or community that the file does not name
Subsystem of Generated from BioCyc Pathway/Genome Database (djinnome/ypes214092cyc), a genome-scale metabolic model of an organism or community that the file does not name. It holds 5 reactions and 7 genes.

1. succinyl-CoA:L-arginine N2-succinyltransferase (ARGININE-N-SUCCINYLTRANSFERASE-RXN), EC 2.3.1.109
   L-arginine + succinyl-CoA -> H+ + N2-succinyl-L-arginine + CoA  (CCO-CYTOSOL)
   Genes: YPO1963

2. N2-succinyl-L-arginine iminohydrolase (decarboxylating) (SUCCARGDIHYDRO-RXN), EC 3.5.3.23
   2 H+ + N2-succinyl-L-arginine + 2 H2O -> 2 ammonium + N2-succinyl-L-ornithine + CO2  (CCO-CYTOSOL)
   Genes: YPO1965

3. N2-succinyl-L-ornithine:2-oxoglutarate 5-aminotransferase (SUCCORNTRANSAM-RXN), EC 2.6.1.81
   N2-succinyl-L-ornithine + 2-oxoglutarate <-> L-glutamate + N2-succinyl-L-glutamate 5-semialdehyde  (CCO-CYTOSOL)
   Genes: YPO1962

4. N-succinyl-L-glutamate 5-semialdehyde:NAD+ oxidoreductase (SUCCGLUALDDEHYD-RXN), EC 1.2.1.71
   N2-succinyl-L-glutamate 5-semialdehyde + NAD+ + H2O -> N2-succinylglutamate + NADH + 2 H+  (CCO-CYTOSOL)
   Genes: (YPO1290) or (YPO1964) or (YPO2577)

5. N-succinyl-L-glutamate amidohydrolase (SUCCGLUDESUCC-RXN), EC 3.5.1.96
   N2-succinylglutamate + H2O -> L-glutamate + succinate  (CCO-CYTOSOL)
   Genes: YPO1966

Genes: YPO1962, YPO1966, YPO1965, YPO1963, YPO1290, YPO1964, YPO2577